Fatty Acid, Biosynthesis in Yarrowia lipolytica CLIB122
Subsystem of Kavšček2015 - Genome-scale metabolic model of Yarrowia lipolytica (iMK735) (27410/group-assingment-team-10), a genome-scale metabolic model of Yarrowia lipolytica CLIB122. It holds 67 reactions and 22 genes.

1. acetyl CoA C acetyltransferase (ACACT1), EC 2.3.1.9
   2 Acetyl CoA ⇌ Acetoacetyl CoA + CoA  (cytosol)
   Genes: YALI0B08536g and YALI0E11099g

2. acetyl CoA C acetyltransferase mitochondrial (ACACT1m), EC 2.3.1.9
   2 Acetyl CoA ⇌ Acetoacetyl CoA + CoA  (mitochondria)
   Genes: YALI0B08536g and YALI0E11099g

3. acetyl CoA carboxylase reversible reaction (ACCOACr), EC 6.4.1.2
   Acetyl CoA + ATP + Bicarbonate ⇌ ADP + H + Malonyl CoA + Phosphate  (cytosol)
   Genes: YALI0C11407g

4. fatty acid synthase n C100 (FAS100), EC 2.3.1.85
   3 H + Malonyl CoA + 2 Nicotinamide adenine dinucleotide phosphate reduced + octanoate n C80 → CO2 + CoA + Decanoate n C100 + H2O + 2 NADP+  (cytosol)
   Genes: YALI0E23185g and YALI0B15059g and YALI0B19382g

5. fatty acid synthase n C120 (FAS120), EC 2.3.1.85
   Decanoate n C100 + 3 H + Malonyl CoA + 2 Nicotinamide adenine dinucleotide phosphate reduced → CO2 + CoA + Dodecanoate n C120 + H2O + 2 NADP+  (cytosol)
   Genes: YALI0B15059g and YALI0B19382g and YALI0C11407g and YALI0E23185g

6. fatty acyl ACP hydrolase (FA120ACPH), EC 3.1.2.14
   Dodecanoyl ACP n C120ACP + H2O ⇌ acyl carrier protein + Dodecanoate n C120 + H  (cytosol)
   Genes: YALI0B15059g and YALI0B19382g

7. Acetyl CoA ACP transacylase (ACOATA), EC 2.3.1.86
   acyl carrier protein + Acetyl CoA ⇌ Acetyl ACP + CoA  (cytosol)
   Genes: YALI0B15059g

8. fatty acyl ACP hydrolase (FA140ACPH), EC 3.1.2.14
   H2O + Myristoyl ACP n C140ACP ⇌ acyl carrier protein + H + tetradecanoate n C140  (cytosol)
   Genes: YALI0B15059g

9. fatty acyl ACP hydrolase (FA141ACPH), EC 3.1.2.14
   H2O + cis tetradec 7 enoyl acyl carrier protein n C141 ⇌ acyl carrier protein + H + tetradecenoate n C141  (cytosol)
   Genes: YALI0B15059g and YALI0B19382g

10. fatty acyl ACP hydrolase (FA160ACPH), EC 3.1.2.14
   H2O + Palmitoyl ACP n C160ACP ⇌ acyl carrier protein + H + Hexadecanoate n C160  (cytosol)
   Genes: YALI0B15059g and YALI0B19382g

11. fatty acyl ACP hydrolase (FA161ACPH), EC 2.3.1.86
   H2O + cis hexadec 9 enoyl acyl carrier protein n C161 ⇌ acyl carrier protein + H + Hexadecenoate n C161  (cytosol)
   Genes: YALI0B15059g and YALI0B19382g

12. fatty acyl ACP hydrolase (FA180ACPH), EC 2.3.1.86
   H2O + Octadecanoyl ACP n C180ACP ⇌ acyl carrier protein + H + octadecanoate n C180  (cytosol)
   Genes: YALI0B15059g and YALI0B19382g

13. fatty acyl ACP hydrolase (FA181ACPH), EC 3.1.2.14
   H2O + cis octadec 11 enoyl acyl carrier protein n C181 ⇌ acyl carrier protein + H + octadecenoate n C181  (cytosol)
   Genes: YALI0B15059g and YALI0B19382g

14. fatty acyl ACP hydrolase (FA182ACPH), EC 3.1.2.14
   H2O + Octadecynoyl ACP n C182ACP ⇌ acyl carrier protein + H + octadecadienoate n C182  (cytosol)
   Genes: YALI0B15059g and YALI0B19382g

15. Malonyl CoA ACP transacylase (MCOATA), EC 2.3.1.86
   acyl carrier protein + Malonyl CoA ⇌ CoA + Malonyl acyl carrier protein  (cytosol)
   Genes: YALI0B15059g and YALI0B19382g

16. fatty acid CoA ligase octadecynoate (FACOAL182), EC 6.2.1.3
   ATP + CoA + octadecadienoate n C182 → AMP + Octadecynoyl CoA n C182CoA + Diphosphate  (cytosol)
   Genes: YALI0D17864g

17. fatty acid CoA ligase octadecenoate (FACOAL181), EC 6.2.1.3
   ATP + CoA + octadecenoate n C181 → AMP + Octadecenoyl CoA n C181CoA + Diphosphate  (cytosol)
   Genes: YALI0D17864g

18. Oleoyl CoA desaturase n C181CoA n C182CoA (DESAT18_2), EC 1.14.19.1
   H + Nicotinamide adenine dinucleotide phosphate reduced + O2 + Octadecenoyl CoA n C181CoA → 2 H2O + NADP+ + Octadecynoyl CoA n C182CoA  (cytosol)

19. fatty acid CoA ligase octadecanoate (FACOAL180), EC 6.2.1.3
   ATP + CoA + octadecanoate n C180 → AMP + Diphosphate + Stearoyl CoA n C180CoA  (cytosol)
   Genes: YALI0D17864g

20. stearoyl CoA desaturase n C180CoA n C181CoA (DESAT18), EC 1.14.19.1
   H + Nicotinamide adenine dinucleotide phosphate reduced + O2 + Stearoyl CoA n C180CoA → 2 H2O + NADP+ + Octadecenoyl CoA n C181CoA  (cytosol)
   Genes: YALI0C05951g

21. fatty acid synthase n C240 lumped reaction (FAS240_L), EC 2.3.1.85
   9 H + 3 Malonyl CoA + 6 Nicotinamide adenine dinucleotide phosphate reduced + octadecanoate n C180 → 3 CO2 + 3 CoA + 3 H2O + 6 NADP+ + tetracosanoate n C240  (cytosol)
   Genes: YALI0B20196g

22. fatty acid synthase n C260 (FAS260), EC 2.3.1.85
   3 H + Malonyl CoA + 2 Nicotinamide adenine dinucleotide phosphate reduced + tetracosanoate n C240 → CO2 + CoA + H2O + hexacosanoate n C260 + 2 NADP+  (cytosol)
   Genes: YALI0B20196g

23. fatty acid CoA ligase hexadecenoate (FACOAL161), EC 6.2.1.3
   ATP + CoA + Hexadecenoate n C161 → AMP + Hexadecenoyl CoA n C161CoA + Diphosphate  (cytosol)
   Genes: YALI0D17864g

24. fatty acid CoA ligase hexadecanoate (FACOAL160), EC 6.2.1.3
   ATP + CoA + Hexadecanoate n C160 → AMP + Palmitoyl CoA n C160CoA + Diphosphate  (cytosol)
   Genes: YALI0D17864g

25. Palmitoyl CoA desaturase n C160CoA n C161CoA (DESAT16), EC 1.14.19.1
   H + Nicotinamide adenine dinucleotide phosphate reduced + O2 + Palmitoyl CoA n C160CoA → 2 H2O + Hexadecenoyl CoA n C161CoA + NADP+  (cytosol)
   Genes: YALI0C05951g

26. fatty acyl CoA synthase n C180CoA (FAS180COA), EC 2.3.1.86
   3 H + Malonyl CoA + 2 Nicotinamide adenine dinucleotide phosphate reduced + Palmitoyl CoA n C160CoA → CO2 + CoA + H2O + 2 NADP+ + Stearoyl CoA n C180CoA  (cytosol)
   Genes: YALI0B15059g and YALI0B19382g and YALI0C11407g and YALI0E23185g

27. fatty acid synthase n C180 (FAS180), EC 2.3.1.85
   3 H + Hexadecanoate n C160 + Malonyl CoA + 2 Nicotinamide adenine dinucleotide phosphate reduced → CO2 + CoA + H2O + 2 NADP+ + octadecanoate n C180  (cytosol)
   Genes: YALI0B15059g and YALI0B19382g and YALI0C11407g and YALI0E23185g

28. fatty acid CoA ligase tetradecenoate (FACOAL141), EC 6.2.1.3
   ATP + CoA + tetradecenoate n C141 → AMP + Diphosphate + Tetradecenoyl CoA n C141CoA  (cytosol)
   Genes: YALI0D17864g

29. fatty acid CoA ligase tetradecanoate (FACOAL140), EC 6.2.1.3
   ATP + CoA + tetradecanoate n C140 → AMP + Diphosphate + Tetradecanoyl CoA n C140CoA  (cytosol)
   Genes: YALI0D17864g

30. Myristicoyl CoA desaturase n C140CoA n C141CoA (DESAT14), EC 1.14.19.1
   H + Nicotinamide adenine dinucleotide phosphate reduced + O2 + Tetradecanoyl CoA n C140CoA → 2 H2O + NADP+ + Tetradecenoyl CoA n C141CoA  (cytosol)

31. fatty acyl CoA synthase n C160CoA (FAS160COA), EC 2.3.1.86
   3 H + Malonyl CoA + 2 Nicotinamide adenine dinucleotide phosphate reduced + Tetradecanoyl CoA n C140CoA → CO2 + CoA + H2O + 2 NADP+ + Palmitoyl CoA n C160CoA  (cytosol)
   Genes: YALI0B15059g and YALI0B19382g and YALI0C11407g and YALI0E23185g

32. fatty acid synthase n C160 (FAS160), EC 2.3.1.85
   3 H + Malonyl CoA + 2 Nicotinamide adenine dinucleotide phosphate reduced + tetradecanoate n C140 → CO2 + CoA + H2O + Hexadecanoate n C160 + 2 NADP+  (cytosol)
   Genes: YALI0B15059g and YALI0B19382g and YALI0C11407g and YALI0E23185g

33. fatty acid synthase n C140 (FAS140), EC 2.3.1.85
   Dodecanoate n C120 + 3 H + Malonyl CoA + 2 Nicotinamide adenine dinucleotide phosphate reduced → CO2 + CoA + H2O + 2 NADP+ + tetradecanoate n C140  (cytosol)
   Genes: YALI0B15059g and YALI0B19382g and YALI0C11407g and YALI0E23185g

34. fatty acyl CoA synthase n C100CoA (FAS100COA), EC 2.3.1.86
   3 H + Malonyl CoA + 2 Nicotinamide adenine dinucleotide phosphate reduced + Octanoyl CoA n C80CoA → CO2 + CoA + Decanoyl CoA n C100CoA + H2O + 2 NADP+  (cytosol)
   Genes: YALI0B15059g and YALI0B19382g and YALI0C11407g and YALI0E23185g

35. fatty acyl CoA synthase n C120CoA (FAS120COA), EC 2.3.1.86
   Decanoyl CoA n C100CoA + 3 H + Malonyl CoA + 2 Nicotinamide adenine dinucleotide phosphate reduced → CO2 + CoA + Dodecanoyl CoA n C120CoA + H2O + 2 NADP+  (cytosol)
   Genes: YALI0B15059g and YALI0B19382g and YALI0C11407g and YALI0E23185g

36. fatty acyl CoA synthase n C140CoA (FAS140COA), EC 2.3.1.86
   Dodecanoyl CoA n C120CoA + 3 H + Malonyl CoA + 2 Nicotinamide adenine dinucleotide phosphate reduced → CO2 + CoA + H2O + 2 NADP+ + Tetradecanoyl CoA n C140CoA  (cytosol)
   Genes: YALI0B15059g and YALI0B19382g and YALI0C11407g and YALI0E23185g

37. fatty acyl CoA synthase n C80CoA lumped reaction (FAS80COA_L), EC 2.3.1.86
   Acetyl CoA + 9 H + 3 Malonyl CoA + 6 Nicotinamide adenine dinucleotide phosphate reduced → 3 CO2 + 3 CoA + 3 H2O + 6 NADP+ + Octanoyl CoA n C80CoA  (cytosol)
   Genes: YALI0B15059g and YALI0B19382g and YALI0C11407g and YALI0E23185g

38. fatty acid synthase n C80 lumped reaction (FAS80_L), EC 2.3.1.85
   Acetyl CoA + 8 H + 3 Malonyl CoA + 6 Nicotinamide adenine dinucleotide phosphate reduced → 3 CO2 + 4 CoA + 2 H2O + 6 NADP+ + octanoate n C80  (cytosol)
   Genes: YALI0B15059g and YALI0B19382g and YALI0C11407g and YALI0E23185g

39. fatty acid CoA ligase decanoate peroxisomal (FACOAL100p), EC 6.2.1.3
   ATP + CoA + Decanoate n C100 ⇌ AMP + Decanoyl CoA n C100CoA + Diphosphate  (peroxisome)
   Genes: YALI0D17864g

40. fatty acid CoA ligase dodecanoate peroxisomal (FACOAL120p), EC 6.2.1.3
   ATP + CoA + Dodecanoate n C120 ⇌ AMP + Dodecanoyl CoA n C120CoA + Diphosphate  (peroxisome)
   Genes: YALI0D17864g

41. fatty acid CoA ligase tetradecanoate peroxisomal (FACOAL140p), EC 6.2.1.3
   ATP + CoA + tetradecanoate n C140 ⇌ AMP + Diphosphate + Tetradecanoyl CoA n C140CoA  (peroxisome)
   Genes: YALI0D17864g

42. fatty acid CoA ligase tetradecenoate peroxisomal (FACOAL141p), EC 6.2.1.3
   ATP + CoA + tetradecenoate n C141 ⇌ AMP + Diphosphate + Tetradecenoyl CoA n C141CoA  (peroxisome)
   Genes: YALI0D17864g

43. fatty acid CoA ligase hexadecanoate peroxisomal (FACOAL160p), EC 6.2.1.3
   Hexadecanoate n C160 ⇌ Palmitoyl CoA n C160CoA  (peroxisome)
   Genes: YALI0D17864g

44. fatty acid CoA ligase hexadecenoate peroxisomal (FACOAL161p), EC 6.2.1.3
   ATP + CoA + Hexadecenoate n C161 ⇌ AMP + Hexadecenoyl CoA n C161CoA + Diphosphate  (peroxisome)
   Genes: YALI0D17864g

45. fatty acid CoA ligase n C240 peroxisomal (FACOAL240p), EC 6.2.1.3
   ATP + CoA + tetracosanoate n C240 ⇌ AMP + Diphosphate + tetracosanoyl CoA n C240CoA  (peroxisome)
   Genes: YALI0E16016g

46. fatty acid CoA ligase n C260 peroxisomal (FACOAL260p), EC 6.2.1.3
   ATP + CoA + hexacosanoate n C260 ⇌ AMP + Hexacosanoyl CoA n C260CoA + Diphosphate  (peroxisome)
   Genes: YALI0E16016g

47. fatty acid CoA ligase octanoate peroxisomal (FACOAL80p), EC 6.2.1.2
   ATP + CoA + octanoate n C80 ⇌ AMP + Octanoyl CoA n C80CoA + Diphosphate  (peroxisome)
   Genes: YALI0D17864g

48. 3 hydroxyacyl CoA dehydrogenase (HACDp), EC 1.1.1.35
   S 3 Hydroxyacyl CoA + NAD+ ⇌ 3 Oxoacyl CoA + H + Nicotinamide adenine dinucleotide reduced  (peroxisome)
   Genes: YALI0E15378p

49. 3 ketoacyl CoA thiolase peroxisomal (KATp), EC 2.3.1.16
   3 Oxoacyl CoA + CoA → Acetyl CoA + Acyl CoA  (peroxisome)
   Genes: YALI0E18568g

50. NAD diphosphatase peroxisomal (NADDPp), EC 3.6.1.22
   H2O + NAD+ → AMP + 2 H + NMN  (peroxisome)
   Genes: YALI0F08283g

51. nicotinamide nucleotide adenylyltransferase (NMNAT), EC 2.7.7.1
   ATP + H + NMN → NAD+ + Diphosphate  (cytosol)
   Genes: YALI0E25652g

52. DECANE DEHYDROGENASE YL (DECH), EC 1.2.1.3
   Decanal n C100 C10H20O + NAD+ + H2O → Decanoate n C100 + Nicotinamide adenine dinucleotide reduced + H  (cytosol)
   Genes: YALI0B01298g and YALI0C03025g and YALI0E00264g and YALI0F23793g

53. fatty acid CoA ligase hexanoate peroxisomal YL (FACOAL60p), EC 6.2.1.3
   ATP + CoA + hexanoate ⇌ AMP + hexanoyl CoA C6H12O2 + Diphosphate  (peroxisome)
   Genes: YALI0D17864g

54. fatty acid CoA ligase butanoate peroxisomal (FACOAL40p), EC 6.2.1.3
   ATP + CoA + butanoate ⇌ AMP + butanoyl CoA + Diphosphate  (peroxisome)
   Genes: YALI0D17864g

55. Acetyl CoA ACP transacylase (ACOATAm), EC 2.3.1.86
   acyl carrier protein + Acetyl CoA ⇌ Acetyl ACP + CoA  (mitochondria)
   Genes: YALI0B15059g

56. fatty acyl ACP synthase n C80ACP mitochondrial lumped reaction (FAS80ACPm_L)
   Acetyl ACP + 9 H + 3 Malonyl acyl carrier protein + 6 Nicotinamide adenine dinucleotide phosphate reduced → 3 acyl carrier protein + 3 CO2 + 3 H2O + 6 NADP+ + Octanoyl ACP n C80ACP  (mitochondria)
   Genes: YALI0D14850g and YALI0D24629g and YALI0F30679g and YALI0C19965g

57. Malonyl CoA ACP transacylase mitochondrial (MCOATAm), EC 2.3.1.39
   acyl carrier protein + Malonyl CoA ⇌ CoA + Malonyl acyl carrier protein  (mitochondria)

58. fatty acyl ACP synthase n C100ACP mitochondrial (FAS100ACPm)
   3 H + Malonyl acyl carrier protein + 2 Nicotinamide adenine dinucleotide phosphate reduced + Octanoyl ACP n C80ACP → acyl carrier protein + CO2 + Decanoyl ACP n C100ACP + H2O + 2 NADP+  (mitochondria)
   Genes: YALI0D14850g and YALI0D24629g and YALI0F30679g and YALI0C19965g

59. fatty acyl ACP synthase n C120ACP mitochondrial (FAS120ACPm)
   Decanoyl ACP n C100ACP + 3 H + Malonyl acyl carrier protein + 2 Nicotinamide adenine dinucleotide phosphate reduced → acyl carrier protein + CO2 + Dodecanoyl ACP n C120ACP + H2O + 2 NADP+  (mitochondria)
   Genes: YALI0D14850g and YALI0D24629g and YALI0F30679g and YALI0C19965g

60. fatty acyl ACP synthase n C140ACP mitochondrial (FAS140ACPm)
   Dodecanoyl ACP n C120ACP + 3 H + Malonyl acyl carrier protein + 2 Nicotinamide adenine dinucleotide phosphate reduced → acyl carrier protein + CO2 + H2O + Myristoyl ACP n C140ACP + 2 NADP+  (mitochondria)
   Genes: YALI0D14850g and YALI0D24629g and YALI0F30679g and YALI0C19965g

61. fatty acyl ACP synthase n C160ACP mitochondrial (FAS160ACPm)
   3 H + Malonyl acyl carrier protein + Myristoyl ACP n C140ACP + 2 Nicotinamide adenine dinucleotide phosphate reduced → acyl carrier protein + CO2 + H2O + 2 NADP+ + Palmitoyl ACP n C160ACP  (mitochondria)
   Genes: YALI0D14850g and YALI0D24629g and YALI0F30679g and YALI0C19965g

62. fatty acyl ACP synthase n C180ACP mitochondrial (FAS180ACPm)
   3 H + Malonyl acyl carrier protein + 2 Nicotinamide adenine dinucleotide phosphate reduced + Palmitoyl ACP n C160ACP → acyl carrier protein + CO2 + H2O + 2 NADP+ + Octadecanoyl ACP n C180ACP  (mitochondria)
   Genes: YALI0D14850g and YALI0D24629g and YALI0F30679g and YALI0C19965g

63. fatty acyl ACP synthase n C181ACP mitochondrial (FAS181ACPm)
   4 H + Malonyl acyl carrier protein + 3 Nicotinamide adenine dinucleotide phosphate reduced + O2 + Palmitoyl ACP n C160ACP → acyl carrier protein + CO2 + 3 H2O + 3 NADP+ + cis octadec 11 enoyl acyl carrier protein n C181  (mitochondria)
   Genes: YALI0D14850g and YALI0D24629g and YALI0F30679g and YALI0C19965g

64. fatty acyl ACP synthase n C182ACP mitochondrial (FAS182ACPm)
   5 H + Malonyl acyl carrier protein + 4 Nicotinamide adenine dinucleotide phosphate reduced + 2 O2 + Palmitoyl ACP n C160ACP → acyl carrier protein + CO2 + 5 H2O + 4 NADP+ + Octadecynoyl ACP n C182ACP  (mitochondria)
   Genes: YALI0D14850g and YALI0D24629g and YALI0F30679g and YALI0C19965g

65. fatty acyl ACP synthase n C161ACP mitochondrial (FAS161ACPm)
   4 H + Malonyl acyl carrier protein + Myristoyl ACP n C140ACP + 3 Nicotinamide adenine dinucleotide phosphate reduced + O2 → acyl carrier protein + CO2 + 3 H2O + cis hexadec 9 enoyl acyl carrier protein n C161 + 3 NADP+  (mitochondria)
   Genes: YALI0D14850g and YALI0D24629g and YALI0F30679g and YALI0C19965g

66. fatty acyl ACP synthase n C141ACP mitochondrial (FAS141ACPm)
   Dodecanoyl ACP n C120ACP + 4 H + Malonyl acyl carrier protein + 3 Nicotinamide adenine dinucleotide phosphate reduced + O2 → acyl carrier protein + CO2 + 3 H2O + 3 NADP+ + cis tetradec 7 enoyl acyl carrier protein n C141  (mitochondria)
   Genes: YALI0D14850g and YALI0D24629g and YALI0F30679g and YALI0C19965g

Boundary reactions, external, leaves the system: Dodecanoate n C120.

Genes: YALI0B08536g, YALI0E11099g, YALI0C11407g, YALI0B15059g, YALI0C05951g, YALI0B19382g, YALI0D17864g, YALI0E16016g, YALI0E23185g, YALI0D14850g, YALI0D24629g, YALI0F30679g, YALI0C19965g, YALI0B20196g, YALI0E15378p, YALI0E18568g, YALI0F08283g, YALI0E25652g, YALI0B01298g, YALI0C03025g, YALI0E00264g, YALI0F23793g